One subsystem of 380_genome (pavan-kumar-s/community_modelling), a genome-scale metabolic model of an organism or community that the file does not name: 5 reactions and 5 genes.

reaction | equation | compartment | EC | gene rule | PMID
1-Deoxy-D-xylulose-5-phosphate pyruvate-lyase (carboxylating) | H+ + Pyruvate + Glyceraldehyde3-phosphate → CO2 + 1-deoxy-D-xylulose5-phosphate | cytosol | 2.2.1.7, 4.1.3.37 | NODE_7_319958_321823 | -
thiazole synthase | 1-deoxy-D-xylulose5-phosphate + C-terminal Gly-NH-CH(2)-C(O)SH residue + Iminoglycine → 2 H2O + (2R,5Z)-4-methyl-5-[2-(phosphonatooxy)ethylidene]-2,5-dihydro-1,3-thiazole-2-carboxylate + C-terminal Gly-Gly residue | cytosol | 2.8.1.10 | NODE_1_309527_308769 | -
2-iminoacetate synthase | NADPH + S-Adenosyl-L-methionine + L-Tyrosine → H+ + NADP + L-Methionine + p-Cresol + 5'-Deoxyadenosine + Iminoglycine | cytosol | 4.1.99.19 | NODE_1_308582_307548 | -
RXN-9787 | L-Cysteine + a [ThiI sulfur-carrier protein]-L-cysteine → L-Alanine + a ThiI persulfide | cytosol | 2.8.1.7 | NODE_7_70688_71851 or NODE_9_176094_177239 | -
RXN-9788 | 2 Reducedferredoxin + a ThiI persulfide + Adenylated-ThiS-Proteins → AMP + 2 Oxidizedferredoxin + a [ThiI sulfur-carrier protein]-L-cysteine + C-terminal Gly-NH-CH(2)-C(O)SH residue | cytosol | 2.8.1.7 | NODE_7_70688_71851 or NODE_9_176094_177239 | -

Genes: NODE_7_319958_321823, NODE_7_70688_71851, NODE_9_176094_177239, NODE_1_309527_308769, NODE_1_308582_307548

Subsystem: THIAZOLE-SYN-GS1